One subsystem of Generated by homology with MetaCyc database (JunGeng/Microbiota-D3), a genome-scale metabolic model of Bifidobacterium longum NCC2705: 4 reactions and 3 genes.

1. formate--tetrahydrofolate ligase;formate:tetrahydrofolate ligase;formyltetrahydrofolate synthetase;formate:tetrahydropteroylpolyglutamate ligase;formate-tetrahydrofolate ligase, EC 6.3.4.3
   ATP + formate + H4PteGlun ⇌ ADP + FORMYL-THF-GLU-N + phosphate  (system)
   Genes: NP_695673.1
   Rhea 20224; KEGG R00943

2. methenyl tetrahydrofolate cyclohydrolase;methenyltetrahydrofolate cyclohydrolase;5,10-methenyltetrahydrofolate 5-hydrolase (decyclizing);5,10-methenyl-tetrahydropteroyl-[gamma-Glu] 5-hydrolase (decyclizing), EC 3.5.4.9
   5-10-METHENYL-THF-GLU-N + H2O ⇌ FORMYL-THF-GLU-N + H+  (system)
   Genes: NP_696165.1
   Rhea 23703; KEGG R01655

3. 5,10-methylenetetrahydrofolate reductase;methylene tetrahydrofolate reductase, EC 1.5.1.20
   (-)CH2H4folate + NADH + H+ → 5-METHYL-THF-GLU-N + NAD+  (system)
   Genes: NP_695976.1
   KEGG R07168

4. NADP-dependent methylene tetrahydrofolate dehydrogenase;NADP+-dependent methylenetetrahydrofolate dehydrogenase;NADP-dependent methylenetetrahydrofolate dehydrogenase;5,10-methylenetetrahydrofolate:NADP+ oxidoreductase, EC 1.5.1.5
   (-)CH2H4folate + NADP+ ⇌ 5-10-METHENYL-THF-GLU-N + NADPH  (system)
   Genes: NP_696165.1
   Rhea 22815; KEGG R01220

Subsystem: folate transformations I